# Cardiolipin Biosynthesis CL(16:0/16:0/22:6(4Z,7Z,10Z,13Z,16Z,19Z)/18:0) (SMP0027047, PW027924)

Organism: Homo sapiens
Category: Metabolic

## Reactions
1. NADH + Dihydroxyacetone phosphate + Hydrogen Ion => NAD + Glycerol 3-phosphate; catalysed by Glycerol-3-phosphate dehydrogenase [NAD(+)], cytoplasmic (GPD1)
2. Palmityl-CoA + Glycerol 3-phosphate => Coenzyme A + LPA(16:0/0:0); catalysed by Glycerol-3-phosphate acyltransferase 1, mitochondrial (GPAM)
3. Palmityl-CoA + LPA(16:0/0:0) => Coenzyme A + PA(16:0/16:0); catalysed by 1-acyl-sn-glycerol-3-phosphate acyltransferase epsilon (AGPAT5)
4. Cytidine triphosphate + PA(16:0/16:0) => Pyrophosphate + CDP-DG(16:0/16:0); catalysed by Phosphatidate cytidylyltransferase 2 (CDS2); EC 2.7.7.41
5. Glycerol 3-phosphate + CDP-DG(16:0/16:0) => Cytidine monophosphate + PGP(16:0/16:0); catalysed by CDP-diacylglycerol--glycerol-3-phosphate 3-phosphatidyltransferase, mitochondrial (PGS1); EC 2.7.8.5
6. Water + PGP(16:0/16:0) => PG(16:0/16:0) + Phosphate; catalysed by Phosphatidylglycerophosphatase and protein-tyrosine phosphatase 1 (PTPMT1)
7. PG(16:0/16:0) + CDP-DG(22:6(4Z,7Z,10Z,13Z,16Z,19Z)/18:0) => Cytidine monophosphate + CL(16:0/16:0/22:6(4Z,7Z,10Z,13Z,16Z,19Z)/18:0); catalysed by Cardiolipin synthase (CRLS1)

## Linked pathways
Glycolysis via Dihydroxyacetone phosphate

## Proteins
Phosphatidate cytidylyltransferase 2 (CDS2, O95674); Cardiolipin synthase (CRLS1, Q9UJA2); CDP-diacylglycerol--glycerol-3-phosphate 3-phosphatidyltransferase, mitochondrial (PGS1, Q32NB8); Glycerol-3-phosphate acyltransferase 1, mitochondrial (GPAM, Q9HCL2); Glycerol-3-phosphate dehydrogenase [NAD(+)], cytoplasmic (GPD1, P21695); Phosphatidylglycerophosphatase and protein-tyrosine phosphatase 1 (PTPMT1, Q8WUK0); 1-acyl-sn-glycerol-3-phosphate acyltransferase epsilon (AGPAT5, Q9NUQ2)

## Metabolites
CDP-DG(16:0/16:0); CDP-DG(22:6(4Z,7Z,10Z,13Z,16Z,19Z)/18:0); CL(16:0/16:0/22:6(4Z,7Z,10Z,13Z,16Z,19Z)/18:0); Coenzyme A; Cytidine monophosphate; Cytidine triphosphate; Dihydroxyacetone phosphate; Glycerol 3-phosphate; Hydrogen Ion; LPA(16:0/0:0); NAD; NADH; PA(16:0/16:0); PG(16:0/16:0); PGP(16:0/16:0); Palmityl-CoA; Phosphate; Pyrophosphate; Water

## Summary
Cardiolipin (CL) is an important component of the inner mitochondrial membrane where it constitutes about 20% of the total lipid composition. It is essential for the optimal function of numerous enzymes that are involved in mitochondrial energy metabolism. (Wikipedia) Cardiolipin biosynthesis occurs mainly in the mitochondria, but there also exists an alternative synthesis route for CDP-diacylglycerol that takes place in the endoplasmic reticulum. This second route may supplement this pathway. All membrane-localized enzymes are coloured dark green in the image. First, dihydroxyacetone phosphate (or glycerone phosphate) from glycolysis is used by the cytosolic enzyme glycerol-3-phosphate dehydrogenase [NAD(+)] to synthesize sn-glycerol 3-phosphate. Second, the mitochondrial outer membrane enzyme glycerol-3-phosphate acyltransferase esterifies an acyl-group to the sn-1 position of sn-glycerol 3-phosphate to form 1-acyl-sn-glycerol 3-phosphate (lysophosphatidic acid or LPA). Third, the enzyme 1-acyl-sn-glycerol-3-phosphate acyltransferase converts LPA into phosphatidic acid (PA or 1,2-diacyl-sn-glycerol 3-phosphate) by esterifying an acyl-group to the sn-2 position of the glycerol backbone. PA is then transferred to the inner mitochondrial membrane to continue cardiolipin synthesis. Fourth, magnesium-dependent phosphatidate cytidylyltransferase catalyzes the conversion of PA into CDP-diacylglycerol. Fifth, CDP-diacylglycerol--glycerol-3-phosphate 3-phosphatidyltransferase synthesizes phosphatidylglycerophosphate (PGP). Sixth, phosphatidylglycerophosphatase and protein-tyrosine phosphatase dephosphorylates PGP to form phosphatidylglycerol (PG). Last, cardiolipin synthase catalyzes the synthesis of cardiolipin by transferring a phosphatidyl group from a second CDP-diacylglycerol to PG. It requires a divalent metal cation cofactor.

## References
PMID 16678169, PMID 21173190, PMID 22409430, PMID 18238778, PMID 16460752, PMID 24549054, PMID 7772607, PMID 14702039, PMID 17974005